# Biosynthesis of secondary metabolites - Microbacterium phoenicis
KEGG pathway mphb01110
Organism: Microbacterium phoenicis (Prokaryotes > Bacteria > Actinomycetota > Microbacterium)
Genes are placed on KEGG's reference pathway by orthology. The organism may not use every step.
Only part of this genome's gene assignments is listed here.
Class: Pathway map

## Reactions
- L-Glutamate <=> L-Glutamyl-tRNA(Glu). tRNA(Glu) + L-Glutamate + ATP <=> L-Glutamyl-tRNA(Glu) + Diphosphate + AMP (R05578, EC 6.1.1.17). Catalysed by glutamyl-tRNA synthetase: gltX (ABCU91_10220).
- Glycine <=> Ammonia. Glycine + Tetrahydrofolate + NAD+ <=> 5,10-Methylenetetrahydrofolate + Ammonia + CO2 + NADH + H+ (R01221, EC 1.4.1.27). Catalysed by dihydrolipoyl dehydrogenase: lpdA (ABCU91_07750), lpdA (ABCU91_08960); glycine cleavage system T protein (aminomethyltransferase): gcvT (ABCU91_10880).
- GTP <=> 2,5-Diamino-6-(5-phospho-D-ribosylamino)pyrimidin-4(3H)-one. GTP + 4 H2O <=> Formate + 2,5-Diamino-6-(5-phospho-D-ribosylamino)pyrimidin-4(3H)-one + 2 Orthophosphate (R00425, EC 3.5.4.25). Catalysed by 3,4-dihydroxy 2-butanone 4-phosphate synthase / GTP cyclohydrolase II: ribA (ABCU91_14075).
- D-Ribulose 5-phosphate <=> L-3,4-Dihydroxybutan-2-one 4-phosphate. D-Ribulose 5-phosphate <=> L-3,4-Dihydroxybutan-2-one 4-phosphate + Formate (R07281, EC 4.1.99.12). Catalysed by 3,4-dihydroxy 2-butanone 4-phosphate synthase / GTP cyclohydrolase II: ribA.
- 2-C-Methyl-D-erythritol 2,4-cyclodiphosphate <=> 1-Hydroxy-2-methyl-2-butenyl 4-diphosphate. 2-C-Methyl-D-erythritol 2,4-cyclodiphosphate + 2 Reduced ferredoxin <=> 1-Hydroxy-2-methyl-2-butenyl 4-diphosphate + H2O + 2 Oxidized ferredoxin (R08689, EC 1.17.7.1). Catalysed by (E)-4-hydroxy-3-methylbut-2-enyl-diphosphate synthase: ispG (ABCU91_12760).
- 2-C-Methyl-D-erythritol 2,4-cyclodiphosphate <=> 1-Hydroxy-2-methyl-2-butenyl 4-diphosphate. 1-Hydroxy-2-methyl-2-butenyl 4-diphosphate + H2O + Oxidized flavodoxin <=> 2-C-Methyl-D-erythritol 2,4-cyclodiphosphate + Reduced flavodoxin (R10859, EC 1.17.7.3). Catalysed by (E)-4-hydroxy-3-methylbut-2-enyl-diphosphate synthase: ispG.
- (2S,4S)-4-Hydroxy-2,3,4,5-tetrahydrodipicolinate <=> 2,3,4,5-Tetrahydrodipicolinate. 2,3,4,5-Tetrahydrodipicolinate + NAD+ + H2O <=> (2S,4S)-4-Hydroxy-2,3,4,5-tetrahydrodipicolinate + NADH + H+ (R04198, EC 1.17.1.8). Catalysed by 4-hydroxy-tetrahydrodipicolinate reductase: dapB (ABCU91_07225).
- (2S,4S)-4-Hydroxy-2,3,4,5-tetrahydrodipicolinate <=> 2,3,4,5-Tetrahydrodipicolinate. 2,3,4,5-Tetrahydrodipicolinate + NADP+ + H2O <=> (2S,4S)-4-Hydroxy-2,3,4,5-tetrahydrodipicolinate + NADPH + H+ (R04199, EC 1.17.1.8). Catalysed by 4-hydroxy-tetrahydrodipicolinate reductase: dapB.
- LL-2,6-Diaminoheptanedioate <=> meso-2,6-Diaminoheptanedioate (R02735, EC 5.1.1.7). Catalysed by diaminopimelate epimerase: dapF (ABCU91_07355).
- 2-Dehydro-3-deoxy-D-arabino-heptonate 7-phosphate <=> 3-Dehydroquinate. 2-Dehydro-3-deoxy-D-arabino-heptonate 7-phosphate <=> 3-Dehydroquinate + Orthophosphate (R03083, EC 4.2.3.4). Catalysed by 3-dehydroquinate synthase: aroB (ABCU91_09315).
- L-Citrulline <=> N-(L-Arginino)succinate. ATP + L-Citrulline + L-Aspartate <=> AMP + Diphosphate + N-(L-Arginino)succinate (R01954, EC 6.3.4.5). Catalysed by argininosuccinate synthase: argG (ABCU91_03055).
- dTDP-glucose <=> dTDP-4-oxo-6-deoxy-D-glucose. dTDP-glucose <=> dTDP-4-oxo-6-deoxy-D-glucose + H2O (R06513, EC 4.2.1.46). Catalysed by dTDP-glucose 4,6-dehydratase: rfbB (ABCU91_00140).
- Acetate <=> Acetyl-CoA. ATP + Acetate + CoA <=> AMP + Diphosphate + Acetyl-CoA (R00235, EC 6.2.1.1). Catalysed by acetyl-CoA synthetase: acs (ABCU91_06470), acs (ABCU91_09395).
- Pyruvate <=> Phosphoenolpyruvate. ATP + Pyruvate <=> ADP + Phosphoenolpyruvate (R00200, EC 2.7.1.40). Catalysed by pyruvate kinase: pyk (ABCU91_09500).
- Pyruvate <=> Acetyl-CoA. Pyruvate + CoA + NAD+ <=> Acetyl-CoA + CO2 + NADH + H+ (R00209, EC 1.2.1.104). Catalysed by dihydrolipoyl dehydrogenase: lpdA.
- 2-Oxoglutarate <=> Succinyl-CoA. 2-Oxoglutarate + CoA + NAD+ <=> Succinyl-CoA + CO2 + NADH + H+ (R08549, EC 1.2.1.105). Catalysed by dihydrolipoyl dehydrogenase: lpdA.
- L-Serine <=> Pyruvate. L-Serine <=> Pyruvate + Ammonia (R00220, EC 4.3.1.19). Catalysed by threonine dehydratase: ilvA (ABCU91_11100).
- L-Homocysteine <=> L-Methionine. S-Methyl-L-methionine + L-Homocysteine <=> 2 L-Methionine (R11063, EC 2.1.1.10). Catalysed by homocysteine S-methyltransferase: mmuM (ABCU91_00915).
- N-Acetyl-L-glutamate 5-semialdehyde <=> N-Acetyl-L-glutamate 5-phosphate. N-Acetyl-L-glutamate 5-semialdehyde + Orthophosphate + NADP+ <=> N-Acetyl-L-glutamate 5-phosphate + NADPH + H+ (R03443, EC 1.2.1.38). Catalysed by N-acetyl-gamma-glutamyl-phosphate reductase: argC (ABCU91_07500).
- 2-Oxoadipate <=> Glutaryl-CoA. 2-Oxoadipate + CoA + NAD+ <=> Glutaryl-CoA + CO2 + NADH + H+ (R01933, EC 1.2.1.-). Catalysed by dihydrolipoyl dehydrogenase: lpdA.
- D-Glucose 1-phosphate <=> alpha-D-Glucose 6-phosphate (R00959, EC 5.4.2.2). Catalysed by phosphoglucomutase: pgm (ABCU91_04810).
- 6-Phospho-D-gluconate <=> D-Ribulose 5-phosphate. 6-Phospho-D-gluconate + NADP+ <=> D-Ribulose 5-phosphate + CO2 + NADPH + H+ (R01528, EC 1.1.1.44). Catalysed by 6-phosphogluconate dehydrogenase: gndA (ABCU91_11215).
- 6-Phospho-D-gluconate <=> D-Ribulose 5-phosphate. 6-Phospho-D-gluconate + NAD+ <=> D-Ribulose 5-phosphate + CO2 + NADH + H+ (R10221, EC 1.1.1.343). Catalysed by 6-phosphogluconate dehydrogenase: gndA.
- D-Glucose 1-phosphate <=> D-Glucose 6-phosphate (R08639, EC 5.4.2.2). Catalysed by phosphoglucomutase: pgm.
- Succinate <=> Succinyl-CoA. ATP + Succinate + CoA <=> ADP + Orthophosphate + Succinyl-CoA (R00405, EC 6.2.1.5). Catalysed by succinyl-CoA synthetase alpha subunit: sucD (ABCU91_14555); succinyl-CoA synthetase beta subunit: sucC (ABCU91_14560).
- L-Threonine <=> 2-Oxobutanoate. L-Threonine <=> 2-Oxobutanoate + Ammonia (R00996, EC 4.3.1.19). Catalysed by threonine dehydratase: ilvA.
- Xanthosine 5'-phosphate <=> Xanthine. Xanthosine 5'-phosphate + Diphosphate <=> Xanthine + 5-Phospho-alpha-D-ribose 1-diphosphate (R02142, EC 2.4.2.8). Catalysed by hypoxanthine phosphoribosyltransferase: hpt (ABCU91_03960).
- 5'-Phosphoribosyl-N-formylglycinamide <=> 2-(Formamido)-N1-(5'-phosphoribosyl)acetamidine. ATP + 5'-Phosphoribosyl-N-formylglycinamide + L-Glutamine + H2O <=> ADP + Orthophosphate + 2-(Formamido)-N1-(5'-phosphoribosyl)acetamidine + L-Glutamate (R04463, EC 6.3.5.3). Catalysed by phosphoribosylformylglycinamidine synthase subunit PurL: purL (ABCU91_03225).
- 2-(Formamido)-N1-(5'-phosphoribosyl)acetamidine <=> Aminoimidazole ribotide. ATP + 2-(Formamido)-N1-(5'-phosphoribosyl)acetamidine <=> ADP + Orthophosphate + Aminoimidazole ribotide (R04208, EC 6.3.3.1). Catalysed by phosphoribosylformylglycinamidine cyclo-ligase: purM (ABCU91_03420).
- Enzyme N6-(dihydrolipoyl)lysine + NAD+ <=> Enzyme N6-(lipoyl)lysine + NADH + H+ (R07618, EC 1.8.1.4). Catalysed by dihydrolipoyl dehydrogenase: lpdA.

## Modules complete in this genome
- Ornithine-ammonia cycle (M00978)
